Hyphomicrobium-nitrativorans (paromita98/RECONSTRUCTION-OF-GENOME-SCALE-METABOLIC-MODEL): 4-hydroxyacetophenone degradation
Organism: Hyphomicrobium nitrativorans
4 reactions and 6 genes.

- H2O + NAD + 4-Hydroxymuconic semialdehyde => 2 H+ + NADH + Maleylacetate in the cytosol. 4-Hydroxymuconic-semialdehyde:NAD+ oxidoreductase (EC 1.2.1.61), encoded by NC_022997_1_1481139_1479733 or NC_022997_1_2173857_2172448 or NC_022997_1_2432371_2430950 or NC_022997_1_2652127_2653641.
- H+ + NADH + Maleylacetate => NAD + 3-Oxoadipate in the cytosol. 3-oxoadipate:NAD+ oxidoreductase (EC 1.3.1.32), encoded by NC_022997_1_1481145_1479736 or NC_022997_1_2173845_2172439 or NC_022997_1_2652127_2653641.
- H+ + NADPH + Maleylacetate => NADP + 3-Oxoadipate in the cytosol. 3-oxoadipate:NADP+ oxidoreductase (EC 1.3.1.32), encoded by NC_022997_1_1481145_1479736 or NC_022997_1_2173845_2172439 or NC_022997_1_2652127_2653641.
- H+ + NADH + 5-Methylmaleylacetate => NAD + 2-Methyl-3-oxoadipate in the cytosol. maleylacetate reductase (EC 1.3.1.32), encoded by NC_022997_1_1481145_1479736 or NC_022997_1_2173845_2172439 or NC_022997_1_2652127_2653641.